ecoli_ac (vandanparmar/PartIIIProject): Pyruvate metabolism
Organism: an organism or community that the file does not name
10 reactions.
The model file names no subsystems; reactions are grouped by the subsystem or pathway that their identifiers have in BiGG, VMH, KEGG or MetaCyc, so a group may be only a fragment of its pathway.

reaction | equation | compartment | EC | gene rule | PMID
Acetate kinase | ATP C10H12N5O13P3 + Acetate ⇌ ADP C10H12N5O10P2 + Acetyl phosphate | cytosol | 2.7.2.1, 2.7.2.15 | - | -
Phosphotransacetylase | Phosphate + Acetyl-CoA ⇌ Coenzyme A + Acetyl phosphate | cytosol | 2.3.1.8 | - | -
Acetyl-CoA synthetase | ATP C10H12N5O13P3 + Coenzyme A + Acetate → AMP C10H12N5O7P + Diphosphate + Acetyl-CoA | cytosol | 6.2.1.1 | - | -
Acetaldehyde dehydrogenase (acetylating) | Nicotinamide adenine dinucleotide + Coenzyme A + Acetaldehyde ⇌ H+ + Nicotinamide adenine dinucleotide - reduced + Acetyl-CoA | cytosol | 1.2.1.10 | - | -
Pyruvate synthase | Coenzyme A + Pyruvate + 2 Flavodoxin semi oxidized ⇌ H+ + CO2 + Acetyl-CoA + 2 Flavodoxin reduced | cytosol | - | - | -
Alcohol dehydrogenase (ethanol) | Nicotinamide adenine dinucleotide + Ethanol ⇌ H+ + Nicotinamide adenine dinucleotide - reduced + Acetaldehyde | cytosol | 1.1.1.1, 1.1.1.71 | - | -
D-lactate dehydrogenase | Nicotinamide adenine dinucleotide + lac-D ⇌ H+ + Nicotinamide adenine dinucleotide - reduced + Pyruvate | cytosol | 1.1.1.28 | - | -
Pyruvate formate lyase | Coenzyme A + Pyruvate → Acetyl-CoA + Formate | cytosol | 2.3.1.54 | - | -
Formate-hydrogen lyase | H+ + Formate → CO2 + Hydrogen | cytosol | - | - | -
Oxaloacetate decarboxylase | H+ + Oxaloacetate → CO2 + Pyruvate | cytosol | 1.1.1.38, 1.1.1.40, 4.1.1.3 | - | -